One subsystem of S1SBMLmodel (Benjamin-Reyes-S/MitoCore-curation-workflow), a genome-scale metabolic model of Homo sapiens: 4 reactions and 3 genes.

1. CYSO L-Cysteine + Oxygen --> 3-Sulfino-L-alanine, EC 1.13.11.20
   Oxygen [cytosol] + L-Cysteine [cytosol] + 6.10633 prot_pool pseudometabolite for unmeasured proteins [autoPACMEN] -> 2 H [cytosol] + 3-Sulfino-L-alanine [cytosol]
   Genes: CDO1
   KEGG R00893

2. 3SALATAi 3-Sulfino-L-alanine + 2-Oxoglutarate --> 3-Sulfinylpyruvate + L-Glutamate, EC 2.6.1.1
   H [cytosol] + 2-Oxoglutarate [cytosol] + 3-Sulfino-L-alanine [cytosol] + 0.00187688 Pseudo-metabolite of protein ENSG00000120053 [sMOMENT] + 0.0868018 prot_pool pseudometabolite for unmeasured proteins [autoPACMEN] -> L-Glutamate [cytosol] + 3-Sulfinylpyruvate [cytosol]
   Genes: GOT1
   KEGG R02619

3. 3SPYRSP 3-Sulfinylpyruvate + H2O --> Sulfite + Pyruvate, EC 3.13.1
   H2O + 3-Sulfinylpyruvate <-> H + Pyruvate + Sulfite  (cytosol)
   Genes: Non-Enzymatic
   KEGG R04861

4. 3SALATAi 3-Sulfino-L-alanine + 2-Oxoglutarate --> 3-Sulfinylpyruvate + L-Glutamate, EC 2.6.1.1
   L-Glutamate [cytosol] + 3-Sulfinylpyruvate [cytosol] + 0.00754216 Pseudo-metabolite of protein ENSG00000120053 [sMOMENT] + 0.34881 prot_pool pseudometabolite for unmeasured proteins [autoPACMEN] -> H [cytosol] + 2-Oxoglutarate [cytosol] + 3-Sulfino-L-alanine [cytosol]
   Genes: GOT1
   KEGG R02619

Genes: CDO1, Non-Enzymatic, GOT1

Subsystem: Cysteine degradation I